Exchange and demand reactions in Achromobacter xylosoxidans
Subsystem of Achromobacter xylosoxidans GCA_001299155.1 (cristalzucsd/Achromobacter_xylosoxidans), a genome-scale metabolic model of Achromobacter xylosoxidans. It holds 356 reactions.

Boundary reactions, extracellular, both ways: Phosphate; CO2; Iron (Fe3+); H+; Manganese; Succinate; Fe2+; Zinc; Magnesium; Calcium; Nickel; Copper; Selenate; Co2+; H2O; Molybdate; Sulfate; Ammonium; Potassium; Sodium; Chloride; O2; Tungstate; Selenite.

Boundary reactions, extracellular, leaves the system: L-Methionine; L-Methionine Sulfoxide; N-Acetyl-D-glucosamine; Cellobiose; L-Carnitine; Hypoxanthine; L-Isoleucine; Choline; L-Lactate; L-Leucine; D-Gluconate; Nitrate; Ornithine; L-Glutamine; L-Proline; Glycerol; D-Mannose; Adenine; 4-Aminobutanoate; Acetate; 2-Oxoglutarate; L-Alanine; L-Arginine; L-Aspartate; Pyruvate; Thymidine; D-Ribose; L-Tyrosine; Cytidine; Deoxycytidine; Fumarate; D-Sorbitol; L-Glutamate; Guanine; Biotin; Putrescine; Spermidine; Thymine; Xanthosine; D-Glucose; Allantoin; Uracil; L-Valine; Xanthine; Deoxyguanosine; L-Arabinose; D-Fructose; D-Galactose; D-Xylose; Deoxyuridine; Formate; Glycine; Hydrogen; L-Lysine; L-Serine; Thiamin; L-Tryptophan; Deoxyinosine; FMN; Oxidized glutathione; Trimethylamine N-oxide; Acetaldehyde; Melibiose; Sucrose; Trehalose; Hexadecenoate (n-C16:1); D-Lactate; Tetradecenoate (n-C14:1); Hydrogen sulfide; Reduced glutathione; Meso-2,6-Diaminoheptanedioate; N-Acetylneuraminate; AMP; Dihydroxyacetone; L-Fucose; D-Methionine; L-tartrate; Taurine; Maltopentaose; D-Glyceraldehyde; D-Glucuronate; NMN; Urea; D-Fructose 6-phosphate; L-Rhamnose; Tetradecanoate (n-C14:0); Glycolate; D-Glucose 6-phosphate; 2-Dehydro-3-deoxy-D-gluconate; S-Methyl-L-methionine; D-Galactarate; L-Idonate; Indole; 3-hydroxycinnamic acid; Acetoacetate; N-Acetyl-D-mannosamine; D-Galacturonate; Adenosine; Inosine; Glycerol 3-phosphate; Butyrate (n-C4:0); Lactose; Octadecanoate (n-C18:0); Cob(I)alamin; Nicotinate; Deoxyadenosine; D-Serine; D-Glucosamine 6-phosphate; 1,5-Diaminopentane; Octadecenoate (n-C18:1); Cyanate; D-Galactonate; Glycine betaine; Sulfite; L-Ascorbate; Beta-Alanine; Agmatine; Myo-Inositol hexakisphosphate; Phosphonate; Hexanoate (n-C6:0); L-Lyxose; N-Acetylmuramate; Decanoate (n-C10:0); D-Allose; Octanoate (n-C8:0); Gamma-butyrobetaine; L-Xylulose; GDP; GTP; Trimethylamine; D-Fructuronate; Maltotriose; Cobinamide; Aerobactin; Coprogen; Methane; Adenosylcobalamin; Propionate (n-C3:0); Nitric oxide; Flavin adenine dinucleotide oxidized; Methanol; Fe(III)dicitrate; Fe(III)hydroxamate; Ferrichrome; Fe-enterobactin; Generic ferrioxamine-Fe-III; 3 AMP; Guanosine 3 phosphate; 3 UMP; (R)-Glycerate.

Boundary reactions, extracellular, leaves the system: (enterobacterial common antigen)x4 core oligosaccharide lipid A; D-Malate; Mercury charged 2; Protoheme; Methanesulfonate; 2',3'-Cyclic AMP; 2',3'-Cyclic GMP; 2',3'-Cyclic UMP; Sulfoacetate; Butanesulfonate; Ethanesulfonate; Tyramine; IMP; Fe(III)hydoxamate, unloaded; 2,3-diaminopropionate; Cadmium; Enterochelin; Ferrichrome minus Fe(III); Cys Gly; N,N'-diacetylchitobiose; GMP; Hydrogen peroxide; UMP; Pyridoxamine; Fructoselysine; Phosphoethanolamine KDO(2)-lipid (A); Hepta-acylated core oligosaccharide lipid A (E. coli); Ethanolamine; Hexadecanoate (n-C16:0); D-Glucarate; D-Alanine; D-Mannitol; Maltose; (R)-Pantothenate; L-Asparagine; Citrate; L-Malate; D-Glucosamine; Myo-Inositol; L-Phenylalanine; L-Threonine; Uridine; Dodecanoate (n-C12:0); Alpha-D-Ribose 5-phosphate; Glycerol 2-phosphate; Hepta-acylated KDO(2)-lipid (A); CMP; Maltohexaose; Cytosine; Ethanol; Sn-Glycero-3-phosphoethanolamine; Phenylacetaldehyde; L-Histidine; Dimethyl sulfoxide; (S)-Propane-1,2-diol; Phenylpropanoate; N-Acetyl-D-glucosamine 1-phosphate; Galactitol; D-Glucuronate 1-phosphate; L-Threonine O-3-phosphate; Formaldehyde; Pyridoxine; N-Acetyl-D-galactosamine; Sulfur dioxide; Dimethyl sulfide; N-Acetyl-D-galactosamine 1-phosphate; Hydrogen cyanide; Phosphotyrosine; UDP-N-acetyl-D-glucosamine; UDP-N-acetyl-D-galactosamine; UDPglucose; UDPgalactose; UDP-D-glucuronate; 1,4-alpha-D-glucan; O-Phospho-L-serine; Xanthosine 5'-phosphate; DAMP; DIMP C10H12N4O7P; Isethionic acid; Arsenite; Thiocyanate; Ferric 2,3-dihydroxybenzoylserine; Ferroxamine minus Fe(3); Sn-Glycero-3-phosphocholine; Glycerophosphoglycerol; Sn-Glycero-3-phospho-1-inositol; Glycerophosphoserine; Phenethylamine; 3,4-Dihydroxyphenylacetaldehyde; L-Cysteine; Guanosine; Orotate; 2(alpha-D-Mannosyl)-D-glycerate; L-methionine-R-sulfoxide; DGMP; 4-Hydroxyphenylacetaldehyde; 3-(3-hydroxy-phenyl)propionate; D-Mannose 6-phosphate; Thiosulfate; Nitrous oxide; Maltotetraose; D-Alanyl-D-alanine; DTMP; Lipoate; Pyridoxal; D-Glucose 1-phosphate; L-Prolinylglycine; Beta D-Galactose; DUMP; (R)-Propane-1,2-diol; Superoxide anion; Alpha-D-Galactose 1-phosphate; DCMP; 2',3'-Cyclic CMP; 3 CMP; Urate; Shikimate; Coprogen unloaded (no Fe(III)); Silver; D-Cysteine; O-Acetyl-L-serine; Cu+; Aerobactin minus Fe3; Dopamine; D-tartrate; L-Galactonate; L-Homoserine; D-Carnitine; L-alanine-D-glutamate-meso-2,6-diaminoheptanedioate-D-alanine; 5-Dehydro-D-gluconate; L-alanine-D-glutamate-meso-2,6-diaminoheptanedioate; Psicoselysine; N-Acetyl-D-glucosamine(anhydrous)N-Acetylmuramic acid; Propanal; L-alanine-D-glutamate; 5-Methylthio-D-ribose; L-alanine-L-glutamate; Tetracycline; Minocycline; Arbutin; D-Xylonate; (2R,4S)-2-methyl-2,3,3,4-tetrahydroxytetrahydrofuran; Doxorubicin; 2,3-Dihydroxypropane-1-sulfonate; Cesium ion; Fusidic acid; Methylphosphonic acid; Chloramphenicol; Novobiocin; 2 Deoxy D glucose.

Boundary reactions, extracellular, leaves the system: Sulphoquinovose; 4-aminobenzoyl-glutamate; Rifampin; 1-O-methyl-Beta-D-glucuronate; Quinate; 3-Hydroxypropanoate; 2-Oxobutanoate; Glyoxylate; Glycogen; Gamma-glutamyl-gamma aminobutyric acid; 4-Hydroxybenzoate; Oxalate; N-Acetyl-L-glutamate; D-Glutamate; L-Citrulline; Hydroxylamine; Gly asp L; Gly glu L; L alanylglycine; Gly pro L; Ala L asp L; Ala Gln; Ala L glu L; Ala His; Ala Leu; Ala L Thr L; Gly asn L; Gly Gln; Gly Met; Met L ala L.

Boundary reactions, cytoplasm, leaves the system: Uracil.

Boundary reactions, extracellular, closed by default: Nitrite.